Rhodosporidium toruloides-GEM_v1.3.0 (SysBioChalmers/MESBcourse): Sesquiterpenoid and triterpenoid biosynthesis
Organism: Rhodotorula toruloides NP11
3 reactions and 2 genes.
The model file names no subsystems; reactions are grouped by the subsystem or pathway that their identifiers have in BiGG, VMH, KEGG or MetaCyc, so a group may be only a fragment of its pathway.

1. squalene epoxidase (NAD), EC 1.14.14.17
   213.008 prot_M7XBZ9 [cytoplasm] + H+ [endoplasmic reticulum] + NADH [endoplasmic reticulum] + oxygen [endoplasmic reticulum] + squalene [endoplasmic reticulum] -> (S)-2,3-epoxysqualene [endoplasmic reticulum] + H2O [endoplasmic reticulum] + NAD [endoplasmic reticulum]
   Genes: RHTO_01745
   MetaNetX MNXR104528
   Note: Included by getModelFromHomology

2. squalene epoxidase (NADP), EC 1.14.14.17
   213.008 prot_M7XBZ9 [cytoplasm] + H+ [endoplasmic reticulum] + NADPH [endoplasmic reticulum] + oxygen [endoplasmic reticulum] + squalene [endoplasmic reticulum] -> (S)-2,3-epoxysqualene [endoplasmic reticulum] + H2O [endoplasmic reticulum] + NADP(+) [endoplasmic reticulum]
   Genes: RHTO_01745
   KEGG R02874; MetaNetX MNXR104447
   Note: Included by getModelFromHomology

3. squalene synthase, EC 2.5.1.21
   4.78603 prot_M7WJI1 + 2 farnesyl diphosphate + H+ + NADPH -> 2 diphosphate + NADP(+) + squalene  (cytoplasm)
   Genes: RHTO_02590
   Rhea 32295; KEGG R06223; MetaNetX MNXR104529
   Note: Included by getModelFromHomology

Genes: RHTO_01745, RHTO_02590